KBase model GCF_000723425.2: Glycine, serine and threonine metabolism
Organism: Mycobacterium marinum E11
24 reactions and 38 genes.
The model file names no subsystems; reactions are grouped by the subsystem or pathway that their identifiers have in BiGG, VMH, KEGG or MetaCyc, so a group may be only a fragment of its pathway.

reaction | equation | compartment | EC | gene rule | PMID
ATP:L-aspartate 4-phosphotransferase | ATP + L-Aspartate <-> ADP + 4-Phospho-L-aspartate | cytosol | 2.7.2.4 | MMARE11_RS25015 | -
L-Aspartate-4-semialdehyde:NADP+ oxidoreductase (phosphorylating) | NADPH + H+ + 4-Phospho-L-aspartate -> NADP + Phosphate + L-Aspartate4-semialdehyde | cytosol | 1.2.1.11 | MMARE11_RS25010 | -
L-Homoserine:NAD+ oxidoreductase | NAD + L-Homoserine <-> NADH + H+ + L-Aspartate4-semialdehyde | cytosol | 1.1.1.3 | MMARE11_RS19410 | -
L-Homoserine:NADP+ oxidoreductase | NADP + L-Homoserine <-> NADPH + H+ + L-Aspartate4-semialdehyde | cytosol | 1.1.1.3 | MMARE11_RS19410 | -
ATP:(R)-glycerate 3-phosphotransferase | ATP + Glycerate <-> ADP + H+ + 3-Phosphoglycerate | cytosol | 2.7.1.31 | MMARE11_RS15520 | -
3-Phospho-D-glycerate:NAD+ 2-oxidoreductase | NAD + 3-Phosphoglycerate <-> NADH + H+ + 3-Phosphonooxypyruvate | cytosol | 1.1.1.95 | MMARE11_RS25285 and serA [MMARE11_RS08015] and MMARE11_RS02445 and MMARE11_RS05070 | -
3-Phosphoserine:2-oxoglutarate aminotransferase | 2-Oxoglutarate + phosphoserine <-> L-Glutamate + 3-Phosphonooxypyruvate | cytosol | 2.6.1.52 | serC [MMARE11_RS22165] | -
glycine:oxygen oxidoreductase (deaminating) | H2O + O2 + Glycine -> NH3 + H2O2 + Glyoxalate | cytosol | 1.4.3.19, 1.4.3.2, 1.4.3.3 | thiO [MMARE11_RS03335] | -
Aminoacetone:oxygen oxidoreductase(deaminating)(flavin-containing) | H2O + O2 + Aminoacetone -> NH3 + H2O2 + 2-Oxopropanal | cytosol | 1.4.3.21, 1.4.3.4 | MMARE11_RS12470 | -
ATP:L-homoserine O-phosphotransferase | ATP + L-Homoserine <-> ADP + H+ + O-Phospho-L-homoserine | cytosol | 2.7.1.39 | thrB [MMARE11_RS19400] | -
O-phospho-L-homoserine phosphate-lyase (adding water;L-threonine-forming) | H2O + O-Phospho-L-homoserine -> Phosphate + L-Threonine | cytosol | 4.2.3.1, 4.2.99.2 | thrC [MMARE11_RS19405] | -
L-threonine ammonia-lyase (2-oxobutanoate-forming) | L-Threonine -> NH3 + 2-Oxobutyrate | cytosol | 4.3.1.19 | ilvA [MMARE11_RS11340] | -
O-phospho-L-serine phosphohydrolase | H2O + phosphoserine -> Phosphate + L-Serine | cytosol | 3.1.3.3 | MMARE11_RS24825 or (MMARE11_RS18400 and MMARE11_RS03900 and MMARE11_RS24650 and serB [MMARE11_RS07715]) | -
L-serine ammonia-lyase | L-Serine -> NH3 + Pyruvate | cytosol | 4.2.1.13, 4.3.1.17, 4.3.1.19 | MMARE11_RS00960 | -
5,10-Methylenetetrahydrofolate:glycine hydroxymethyltransferase | H2O + Glycine + 5-10-Methylenetetrahydrofolate <-> L-Serine + Tetrahydrofolate | cytosol | 2.1.2.1 | glyA [MMARE11_RS20770] and glyA [MMARE11_RS00965] | -
L-serine hydro-lyase [adding 1-C-(indol-3-yl)glycerol 3-phosphate; L-tryptophan and glyceraldehyde-3-phosphate-forming] | L-Serine + Indoleglycerol phosphate -> H2O + L-Tryptophan + Glyceraldehyde3-phosphate | cytosol | 4.2.1.20 | trpA [MMARE11_RS11545] and trpB [MMARE11_RS11540] | -
S-aminomethyldihydrolipoylprotein:(6S)-tetrahydrofolate aminomethyltransferase (ammonia-forming) | Tetrahydrofolate + S-Aminomethyldihydrolipoylprotein -> NH3 + 5-10-Methylenetetrahydrofolate + Dihydrolipolprotein | cytosol | 2.1.2.10 | gcvT [MMARE11_RS15555] and gcvT [MMARE11_RS00975] and gcvH [MMARE11_RS00970] and gcvH [MMARE11_RS12930] | -
dihydrolipoylprotein:NAD+ oxidoreductase | NAD + Dihydrolipolprotein <-> NADH + H+ + Lipoylprotein | cytosol | 1.8.1.4 | (lpdA [MMARE11_RS03670] and MMARE11_RS05875) or (gcvP [MMARE11_RS12955] and gcvH [MMARE11_RS12930] and gcvH [MMARE11_RS00970] and gcvP [MMARE11_RS00980]) or (gcvH [MMARE11_RS12930] and gcvH [MMARE11_RS00970]) | -
glycine:lipoylprotein oxidoreductase (decarboxylating and acceptor-aminomethylating) | Glycine + H+ + Lipoylprotein -> CO2 + S-Aminomethyldihydrolipoylprotein | cytosol | 1.4.4.2 | gcvP [MMARE11_RS00980] and gcvP [MMARE11_RS12955] | -
L-cystathionine cysteine-lyase (deaminating; 2-oxobutanoate-forming) | H2O + Cystathionine -> NH3 + L-Cysteine + 2-Oxobutyrate | cytosol | 4.4.1.1 | MMARE11_RS20835 | -
choline dehydrogenase | NAD + Choline <-> NADH + H+ + Betaine aldehyde | cytosol | 1.1.1.1 | mftG [MMARE11_RS04855] and MMARE11_RS21055 and MMARE11_RS19605 and MMARE11_RS14195 | -
p-cumic alcohol:NAD+ oxidoreductase | H2O + NAD + Betaine aldehyde -> NADH + 2 H+ + BET | cytosol | 1.2.1.8 | MMARE11_RS20135 and MMARE11_RS17160 | -
p-Cumic alcohol:NADP+ oxidoreductase | H2O + NADP + Betaine aldehyde -> NADPH + 2 H+ + BET | cytosol | 1.2.1.8 | MMARE11_RS20135 and MMARE11_RS17160 | -
Acetyl-CoA:glycine C-acetyltransferase | Acetyl-CoA + Glycine <-> CoA + L-2-Amino-acetoacetate | cytosol | 2.3.1.29 | MMARE11_RS05605 and MMARE11_RS22065 and MMARE11_RS08070 | -